Oxidative Phosphorylation in Escherichia coli str. K-12 substr. MG1655
Subsystem of m9-EX_glc__D_e10.0-deletion_CraContext_Model (extrevaro/e-merlin), a genome-scale metabolic model of Escherichia coli str. K-12 substr. MG1655. It holds 42 reactions and 88 genes.
The model file names no subsystems; reactions are grouped by the subsystem or pathway that their identifiers have in BiGG, VMH, KEGG or MetaCyc, so a group may be only a fragment of its pathway.

1. ATP synthase (four protons for one ATP) (periplasm) (ATPS4rpp), EC 3.6.3.14
   ADP C10H12N5O10P2 [cytosol] + 4 H+ [periplasm] + Phosphate [cytosol] <-> ATP C10H12N5O13P3 [cytosol] + H2O [cytosol] + 3 H+ [cytosol]
   Genes: (atpC [b3731] and atpD [b3732] and atpG [b3733] and atpA [b3734] and atpH [b3735] and atpF [b3736] and atpE [b3737] and atpB [b3738]) or (atpC [b3731] and atpD [b3732] and atpG [b3733] and atpA [b3734] and atpH [b3735] and atpF [b3736] and atpE [b3737] and atpB [b3738] and atpI [b3739])

2. Gamma-butyrobetainyl-CoA: carnitine CoA transferase (CRNBTCT), EC 2.8.3.21
   Gamma-butyrobetainyl-CoA + L-Carnitine <-> L-Carnitinyl-CoA + Gamma-butyrobetaine  (cytosol)
   Genes: caiB [b0038]

3. Carnitine-CoA racemase (CRNCAR), EC 5.1.1
   L-Carnitinyl-CoA <-> D-carnitinyl-CoA  (cytosol)
   Genes: caiD [b0036]

4. Crotonobetainyl-CoA: carnitine CoA transferase (CRNCBCT), EC 2.8.3.21
   L-Carnitine + Crotonobetainyl-CoA <-> L-Carnitinyl-CoA + Crotonobetaine  (cytosol)
   Genes: caiB [b0038]

5. Carnityl-CoA dehydratse (CRNCDH), EC 4.2.1.149
   L-Carnitinyl-CoA <-> Crotonobetainyl-CoA + H2O  (cytosol)
   Genes: caiD [b0036]

6. Crotonobetaine-CoA Ligase (CTBTCAL2)
   ATP C10H12N5O13P3 + CoA + Crotonobetaine -> ADP C10H12N5O10P2 + Crotonobetainyl-CoA + Phosphate  (cytosol)
   Genes: caiC [b0037]

7. Carnitine-CoA Ligase (CRNCAL2)
   ATP C10H12N5O13P3 + CoA + L-Carnitine -> ADP C10H12N5O10P2 + L-Carnitinyl-CoA + Phosphate  (cytosol)
   Genes: caiC [b0037]

8. D-Carnitine-CoA Ligase (CRNDCAL2)
   ATP C10H12N5O13P3 + CoA + D-Carnitine -> ADP C10H12N5O10P2 + D-carnitinyl-CoA + Phosphate  (cytosol)
   Genes: caiC [b0037]

9. Cytochrome oxidase bd (ubiquinol-8: 2 protons) (periplasm) (CYTBDpp)
   2 H+ [cytosol] + 0.5 O2 [cytosol] + Ubiquinol-8 [cytosol] -> H2O [cytosol] + 2 H+ [periplasm] + Ubiquinone-8 [cytosol]
   Genes: (cydA [b0733] and cydB [b0734]) or (appC [b0978] and appB [b0979])

10. Cytochrome oxidase bo3 (ubiquinol-8: 4 protons) (periplasm) (CYTBO3_4pp)
   4 H+ [cytosol] + 0.5 O2 [cytosol] + Ubiquinol-8 [cytosol] -> H2O [cytosol] + 4 H+ [periplasm] + Ubiquinone-8 [cytosol]
   Genes: cyoD [b0429] and cyoC [b0430] and cyoB [b0431] and cyoA [b0432]

11. Glycerol-3-phosphate dehydrogenase (ubiquinone-8) (G3PD5)
   Glycerol 3-phosphate + Ubiquinone-8 -> Dihydroxyacetone phosphate + Ubiquinol-8  (cytosol)
   Genes: glpD [b3426] or (glpA [b2241] and glpB [b2242] and glpC [b2243])

12. Glucose dehydrogenase (ubiquinone-8 as acceptor) (periplasm) (GLCDpp)
   D-Glucose [periplasm] + H2O [periplasm] + Ubiquinone-8 [cytosol] -> D-Gluconate [periplasm] + H+ [periplasm] + Ubiquinol-8 [cytosol]
   Genes: gcd [b0124] or yliI [b0837]

13. Hydrogenase (ubiquinone-8: 2 protons) (periplasm) (HYD1pp)
   Hydrogen [cytosol] + 2 H+ [cytosol] + Ubiquinone-8 [cytosol] -> 2 H+ [periplasm] + Ubiquinol-8 [cytosol]
   Genes: (hyaA [b0972] and hyaB [b0973] and hyaC [b0974]) or (hybC [b2994] and hybB [b2995] and hybA [b2996] and hybO [b2997]) or (hycG [b2719] and hycF [b2720] and hycE [b2721] and hycD [b2722] and hycC [b2723] and hycB [b2724])

14. L-Lactate dehydrogenase (ubiquinone) (L_LACD2), EC 1.1.2.3
   L-Lactate + Ubiquinone-8 -> Pyruvate + Ubiquinol-8  (cytosol)
   Genes: lldD [b3605] or (ykgE [b0306] and ykgF [b0307] and ykgG [b0308])

15. Pyruvate oxidase (POX)
   H2O + Pyruvate + Ubiquinone-8 -> Acetate + CO2 + Ubiquinol-8  (cytosol)
   Genes: poxB [b0871]

16. NADH dehydrogenase (ubiquinone-8 & 3 protons) (periplasm) (NADH16pp), EC 1.6.5.3
   4 H+ [cytosol] + NADH [cytosol] + Ubiquinone-8 [cytosol] -> 3 H+ [periplasm] + NAD+ [cytosol] + Ubiquinol-8 [cytosol]
   Genes: nuoN [b2276] and nuoM [b2277] and nuoL [b2278] and nuoK [b2279] and nuoJ [b2280] and nuoI [b2281] and nuoH [b2282] and nuoG [b2283] and nuoF [b2284] and nuoE [b2285] and nuoC [b2286] and nuoB [b2287] and nuoA [b2288]

17. NADH dehydrogenase (ubiquinone-8 ) (NADH5)
   H+ + NADH + Ubiquinone-8 -> NAD+ + Ubiquinol-8  (cytosol)
   Genes: ndh [b1109]

18. NADPH Quinone Reductase (Ubiquinone-8) (NADPHQR2)
   H+ + NADPH + Ubiquinone-8 -> NADP+ + Ubiquinol-8  (cytosol)
   Genes: mdaB [b3028]

19. NAD transhydrogenase (NADTRHD), EC 1.6.1.1, 1.6.1.2, 1.6.1.3
   NAD+ + NADPH -> NADH + NADP+  (cytosol)
   Genes: sthA [b3962] or (pntB [b1602] and pntA [b1603])

20. Nitrate reductase (Ubiquinol-8) (periplasm) (NO3R1pp)
   2 H+ [cytosol] + Nitrate [cytosol] + Ubiquinol-8 [cytosol] -> H2O [cytosol] + 2 H+ [periplasm] + Nitrite [cytosol] + Ubiquinone-8 [cytosol]
   Genes: (narG [b1224] and narH [b1225] and narJ [b1226] and narI [b1227]) or (narV [b1465] and narW [b1466] and narY [b1467] and narZ [b1468])

21. Nitrite Reductase (NADH) (NTRIR2x), EC 1.7.1.15, 1.7.1.4
   5 H+ + 3 NADH + Nitrite -> 2 H2O + 3 NAD+ + Ammonium  (cytosol)
   Genes: nirB [b3365] and nirD [b3366]

22. Polyphosphate kinase (PPK2)
   ATP C10H12N5O13P3 + Diphosphate <-> ADP C10H12N5O10P2 + Inorganic triphosphate  (cytosol)
   Genes: ppk [b2501]

23. Polyphosphate kinase (PPK)
   ATP C10H12N5O13P3 + Phosphate <-> ADP C10H12N5O10P2 + Diphosphate  (cytosol)
   Genes: ppk [b2501]

24. Quinol monooxygenase (Ubiquinol-8) (QMO2)
   2 O2 + Ubiquinol-8 -> 2 H+ + 2 Superoxide anion + Ubiquinone-8  (cytosol)
   Genes: ygiN [b3029]

25. Thioredoxin reductase (NADPH) (TRDR), EC 1.6.4.5, 1.8.1.9
   H+ + NADPH + Oxidized thioredoxin -> NADP+ + Reduced thioredoxin  (cytosol)
   Genes: (trxB [b0888] and trxC [b2582]) or (trxB [b0888] and trxA [b3781])

26. NAD(P) transhydrogenase (periplasm) (THD2pp), EC 1.6.1.1
   2 H+ [periplasm] + NADH [cytosol] + NADP+ [cytosol] -> 2 H+ [cytosol] + NAD+ [cytosol] + NADPH [cytosol]
   Genes: pntB [b1602] and pntA [b1603]

27. Cytochrome oxidase bd (menaquinol-8: 2 protons) (periplasm) (CYTBD2pp)
   2 H+ [cytosol] + Menaquinol 8 [cytosol] + 0.5 O2 [cytosol] -> H2O [cytosol] + 2 H+ [periplasm] + Menaquinone 8 [cytosol]
   Genes: appC [b0978] and appB [b0979]

28. Hydrogenase (menaquinone8: 2 protons) (periplasm) (HYD2pp)
   Hydrogen [cytosol] + 2 H+ [cytosol] + Menaquinone 8 [cytosol] -> 2 H+ [periplasm] + Menaquinol 8 [cytosol]
   Genes: (hyaA [b0972] and hyaB [b0973] and hyaC [b0974]) or (hybC [b2994] and hybB [b2995] and hybA [b2996] and hybO [b2997])

29. Dimethyl sulfoxide reductase (Menaquinol 8) (DMSOR1)
   Dimethyl sulfoxide + Menaquinol 8 -> Dimethyl sulfide + H2O + Menaquinone 8  (cytosol)
   Genes: (dmsA [b0894] and dmsB [b0895] and dmsC [b0896]) or (ynfE [b1587] and ynfF [b1588] and ynfG [b1589] and ynfH [b1590])

30. L-Lactate dehydrogenase (menaquinone) (L_LACD3), EC 1.1.2.3
   L-Lactate + Menaquinone 8 -> Menaquinol 8 + Pyruvate  (cytosol)
   Genes: lldD [b3605] or (ykgE [b0306] and ykgF [b0307] and ykgG [b0308])

31. Nitrate reductase (Menaquinol-8) (periplasm) (NO3R2pp)
   2 H+ [cytosol] + Menaquinol 8 [cytosol] + Nitrate [cytosol] -> H2O [cytosol] + 2 H+ [periplasm] + Menaquinone 8 [cytosol] + Nitrite [cytosol]
   Genes: (narG [b1224] and narH [b1225] and narJ [b1226] and narI [b1227]) or (narV [b1465] and narW [b1466] and narY [b1467] and narZ [b1468])

32. NADH dehydrogenase (menaquinone-8 & 0 protons) (NADH10)
   H+ + Menaquinone 8 + NADH -> Menaquinol 8 + NAD+  (cytosol)
   Genes: ndh [b1109]

33. Quinol monooxygenase (menaquinol 8) (QMO3)
   Menaquinol 8 + 2 O2 -> 2 H+ + Menaquinone 8 + 2 Superoxide anion  (cytosol)
   Genes: ygiN [b3029]

34. NADPH Quinone Reductase (Menaquinone-8) (NADPHQR3)
   H+ + Menaquinone 8 + NADPH -> Menaquinol 8 + NADP+  (cytosol)
   Genes: mdaB [b3028]

35. Trimethylamine N-oxide reductase (menaquinol 8) (TMAOR1)
   H+ + Menaquinol 8 + Trimethylamine N-oxide -> H2O + Menaquinone 8 + Trimethylamine  (cytosol)
   Genes: (dmsA [b0894] and dmsB [b0895] and dmsC [b0896]) or (ynfE [b1587] and ynfF [b1588] and ynfG [b1589] and ynfH [b1590])

36. Trimethylamine N-oxide reductase (menaquinol 8) (periplasm) (TMAOR1pp)
   H+ [periplasm] + Menaquinol 8 [cytosol] + Trimethylamine N-oxide [periplasm] -> H2O [periplasm] + Menaquinone 8 [cytosol] + Trimethylamine [periplasm]
   Genes: (torC [b0996] and torA [b0997]) or (torZ [b1872] and torY [b1873])

37. Dimethyl sulfoxide reductase (Demethylmenaquinol 8) (DMSOR2)
   2-Demethylmenaquinol 8 + Dimethyl sulfoxide -> 2-Demethylmenaquinone 8 + Dimethyl sulfide + H2O  (cytosol)
   Genes: dmsA [b0894] and dmsB [b0895] and dmsC [b0896]

38. Hydrogenase (Demethylmenaquinone-8: 2 protons) (periplasm) (HYD3pp), EC 1.18.99.1
   2-Demethylmenaquinone 8 [cytosol] + Hydrogen [cytosol] + 2 H+ [cytosol] -> 2-Demethylmenaquinol 8 [cytosol] + 2 H+ [periplasm]
   Genes: (hyaA [b0972] and hyaB [b0973] and hyaC [b0974]) or (hybC [b2994] and hybB [b2995] and hybA [b2996] and hybO [b2997])

39. Trimethylamine N-oxide reductase (demethylmenaquinol 8) (TMAOR2)
   2-Demethylmenaquinol 8 + H+ + Trimethylamine N-oxide -> 2-Demethylmenaquinone 8 + H2O + Trimethylamine  (cytosol)
   Genes: dmsA [b0894] and dmsB [b0895] and dmsC [b0896]

40. NADH dehydrogenase (demethylmenaquinone-8 & 0 protons) (NADH9)
   2-Demethylmenaquinone 8 + H+ + NADH -> 2-Demethylmenaquinol 8 + NAD+  (cytosol)
   Genes: ndh [b1109]

41. Trimethylamine N-oxide reductase (demethylmenaquinol 8) (periplasm) (TMAOR2pp)
   2-Demethylmenaquinol 8 [cytosol] + H+ [periplasm] + Trimethylamine N-oxide [periplasm] -> 2-Demethylmenaquinone 8 [cytosol] + H2O [periplasm] + Trimethylamine [periplasm]
   Genes: (torC [b0996] and torA [b0997]) or (torZ [b1872] and torY [b1873])

42. NADPH Quinone Reductase (2-Demethylmenaquinone-8) (NADPHQR4)
   2-Demethylmenaquinone 8 + H+ + NADPH -> 2-Demethylmenaquinol 8 + NADP+  (cytosol)
   Genes: mdaB [b3028]

Genes: atpC, atpD, atpG, atpA, atpH, atpF, atpE, atpB, atpI, caiB, caiC, caiD, appC, appB, cydA, cydB, cyoD, cyoC, cyoB, cyoA, dmsA, dmsB, dmsC, ynfE, ynfF, ynfG, ynfH, glpD, glpA, glpB, glpC, gcd, yliI, hyaA, hyaB, hyaC, hybC, hybB, hybA, hybO, hycG, hycF, hycE, hycD, hycC, hycB, lldD, ykgE, ykgF, ykgG, ndh, nuoN, nuoM, nuoL, nuoK, nuoJ, nuoI, nuoH, nuoG, nuoF, nuoE, nuoC, nuoB, nuoA, mdaB, sthA, pntB, pntA, narG, narH, narJ, narI, narV, narW, narY, narZ, nirB, nirD, poxB, ppk, ygiN, torC, torA, torZ, torY, trxB, trxC, trxA